Lactobacillus plantarum strain FlyG8.1.1 (Tjmoutinho/Lactobacillus): Anthocyanin biosynthesis
Organism: Lactiplantibacillus plantarum
6 reactions and 1 gene.
The model file names no subsystems; reactions are grouped by the subsystem or pathway that their identifiers have in BiGG, VMH, KEGG or MetaCyc, so a group may be only a fragment of its pathway.

reaction | equation | compartment | EC | gene rule | PMID
rxn07670_c: hydroxycinnamoyl-CoA:anthocyanidin 3,5-diglucoside 5-O-glucoside-6'''-O-hydroxycinnamoyltransferase | 4-Coumaroyl-CoA + Pelargonin <=> CoA + Pelargonidin 3-O-beta-D-glucoside 5-O-(6-coumaroyl-beta-D-glucoside) | cytosol | 2.3.1.153 | 1590_._604_._peg_._1953 | -
rxn07721_c: hydroxycinnamoyl-CoA:anthocyanidin 3,5-diglucoside 5-O-glucoside-6'''-O-hydroxycinnamoyltransferase | Caffeoyl-CoA + Cyanin <=> CoA + Cyanidin 3-glucoside 5-caffeoylglucoside | cytosol | 2.3.1.153 | 1590_._604_._peg_._1953 | -
rxn07734_c: hydroxycinnamoyl-CoA:anthocyanidin 3,5-diglucoside 5-O-glucoside-6'''-O-hydroxycinnamoyltransferase | Caffeoyl-CoA + Delphin <=> CoA + Delphinidin 3-glucoside 5-caffoyl-glucoside | cytosol | 2.3.1.153 | 1590_._604_._peg_._1953 | -
rxn07673_c: hydroxycinnamoyl-CoA:anthocyanidin 3,5-diglucoside 5-O-glucoside-6'''-O-hydroxycinnamoyltransferase | 4-Coumaroyl-CoA + Delphin <=> CoA + Delphinidin 3-O-beta-D-glucoside 5-O-(6-coumaroyl-beta-D-glucoside) | cytosol | 2.3.1.153 | 1590_._604_._peg_._1953 | -
rxn07720_c: hydroxycinnamoyl-CoA:anthocyanidin 3,5-diglucoside 5-O-glucoside-6'''-O-hydroxycinnamoyltransferase | Caffeoyl-CoA + Pelargonin <=> CoA + Pelargonidin 3-glucoside 5-caffeoylglucoside | cytosol | 2.3.1.153 | 1590_._604_._peg_._1953 | -
rxn07672_c: hydroxycinnamoyl-CoA:anthocyanidin 3,5-diglucoside 5-O-glucoside-6'''-O-hydroxycinnamoyltransferase | 4-Coumaroyl-CoA + Cyanin <=> CoA + Cyanidin 3-O-beta-D-glucoside 5-O-(6-coumaroyl-beta-D-glucoside) | cytosol | 2.3.1.153 | 1590_._604_._peg_._1953 | -